One subsystem of Lactobacillus rhamnosus strain 784_LRHA (Tjmoutinho/Lactobacillus), a genome-scale metabolic model of Lacticaseibacillus rhamnosus: 52 reactions and 39 genes.
The model file names no subsystems; reactions are grouped by the subsystem or pathway that their identifiers have in BiGG, VMH, KEGG or MetaCyc, so a group may be only a fragment of its pathway.

1. ATP phosphohydrolase (protein-secreting), EC 3.6.1.15, 3.6.1.3, 3.6.1.5
   H2O + ATP → ADP + Phosphate + H+  (cytosol)
   Genes: 47715__SBML_DOTpSBML_DOT__peg_._2081 or 47715__SBML_DOTpSBML_DOT__peg_._385

2. guanosine-3',5'-bis(diphosphate) 3'-diphosphohydrolase, EC 3.1.7.2
   H2O + Guanosine 3',5'-bis(diphosphate) → PPi + GDP  (cytosol)
   Genes: 47715__SBML_DOTpSBML_DOT__peg_._2976

3. ATP:AMP phosphotransferase, EC 2.7.4.3
   ATP + AMP + H+ ⇌ 2 ADP  (cytosol)
   Genes: 47715__SBML_DOTpSBML_DOT__peg_._1516

4. 2'-Deoxyguanosine 5'-triphosphate:oxydized-thioredoxin 2'-oxidoreductase, EC 1.17.4.2
   GTP + trdrd → H2O + dGTP + trdox  (cytosol)
   Genes: 47715__SBML_DOTpSBML_DOT__peg_._1055

5. ATP:dGDP phosphotransferase, EC 2.7.4.6
   ATP + dGDP ⇌ ADP + dGTP  (cytosol)
   Genes: 47715__SBML_DOTpSBML_DOT__peg_._1101

6. ATP:deoxyguanosine 5'-phosphotransferase, EC 2.7.1.113
   ATP + Deoxyguanosine ⇌ ADP + H+ + dGMP  (cytosol)
   Genes: (47715__SBML_DOTpSBML_DOT__peg_._296 and 47715__SBML_DOTpSBML_DOT__peg_._296) or 47715__SBML_DOTpSBML_DOT__peg_._296

7. ATP:(d)GMP phosphotransferase, EC 2.7.4.12, 2.7.4.8
   ATP + H+ + dGMP ⇌ ADP + dGDP  (cytosol)
   Genes: 47715__SBML_DOTpSBML_DOT__peg_._2727 or 47715__SBML_DOTpSBML_DOT__peg_._2727

8. 5-phosphoribosylamine:diphosphate phospho-alpha-D-ribosyltransferase (glutamate-amidating), EC 2.4.2.14
   H2O + L-Glutamine + PRPP → PPi + L-Glutamate + H+ + 5-Phosphoribosylamine  (cytosol)
   Genes: 47715__SBML_DOTpSBML_DOT__peg_._846 or 47715__SBML_DOTpSBML_DOT__peg_._1174

9. 5-Phospho-D-ribosylamine:glycine ligase (ADP-forming), EC 6.3.4.13
   ATP + Glycine + 5-Phosphoribosylamine → ADP + Phosphate + H+ + GAR  (cytosol)
   Genes: 47715__SBML_DOTpSBML_DOT__peg_._3016

10. 10-Formyltetrahydrofolate:5'-phosphoribosylglycinamide formyltransferase, EC 2.1.2.2
   10-Formyltetrahydrofolate + GAR ⇌ H+ + Tetrahydrofolate + N-Formyl-GAR  (cytosol)
   Genes: 47715__SBML_DOTpSBML_DOT__peg_._848 or 47715__SBML_DOTpSBML_DOT__peg_._848

11. 10-Formyltetrahydrofolate:5'-phosphoribosyl-5-amino-4-imidazolecarboxamide formyltransferase, EC 2.1.2.3
   10-Formyltetrahydrofolate + AICAR ⇌ Tetrahydrofolate + FAICAR  (cytosol)
   Genes: 47715__SBML_DOTpSBML_DOT__peg_._849 and 47715__SBML_DOTpSBML_DOT__peg_._849

12. IMP 1,2-hydrolase (decyclizing), EC 2.1.2.3, 3.5.4.10
   H2O + IMP ⇌ FAICAR  (cytosol)
   Genes: 47715__SBML_DOTpSBML_DOT__peg_._849 and 47715__SBML_DOTpSBML_DOT__peg_._849

13. 5'-Phosphoribosylformylglycinamide:L-glutamine amido-ligase (ADP-forming), EC 6.3.5.3
   H2O + ATP + L-Glutamine + N-Formyl-GAR → ADP + Phosphate + L-Glutamate + H+ + 5'-Phosphoribosylformylglycinamidine  (cytosol)
   Genes: 47715__SBML_DOTpSBML_DOT__peg_._843 and 47715__SBML_DOTpSBML_DOT__peg_._844 and 47715__SBML_DOTpSBML_DOT__peg_._845

14. 2-(Formamido)-N1-(5-phosphoribosyl)acetamidine cyclo-ligase (ADP-forming), EC 6.3.3.1
   ATP + 5'-Phosphoribosylformylglycinamidine ⇌ ADP + Phosphate + H+ + AIR  (cytosol)
   Genes: 47715__SBML_DOTpSBML_DOT__peg_._847 or 47715__SBML_DOTpSBML_DOT__peg_._847

15. ATP:GDP phosphotransferase, EC 2.7.4.6
   ATP + GDP ⇌ ADP + GTP  (cytosol)
   Genes: 47715__SBML_DOTpSBML_DOT__peg_._1101

16. guanosine:phosphate alpha-D-ribosyltransferase, EC 2.4.2.1, 2.4.2.15
   Phosphate + Guanosine ⇌ Guanine + Ribose 1-phosphate  (cytosol)
   Genes: 47715__SBML_DOTpSBML_DOT__peg_._2177

17. GMP:diphosphate 5-phospho-alpha-D-ribosyltransferase, EC 2.4.2.22, 2.4.2.7, 2.4.2.8
   PRPP + Guanine → PPi + H+ + GMP  (cytosol)
   Genes: 47715__SBML_DOTpSBML_DOT__peg_._1694

18. inosine-5'-phosphate:NADP+ oxidoreductase (aminating), EC 1.6.6.8, 1.7.1.7
   NADPH + 2 H+ + GMP → NADP + NH3 + IMP  (cytosol)
   Genes: 47715__SBML_DOTpSBML_DOT__peg_._1276

19. IMP:L-aspartate ligase (GDP-forming), EC 6.3.4.4
   GTP + L-Aspartate + IMP → Phosphate + GDP + 2 H+ + Adenylosuccinate  (cytosol)
   Genes: 47715__SBML_DOTpSBML_DOT__peg_._1063

20. N6-(1,2-dicarboxyethyl)AMP AMP-lyase (fumarate-forming), EC 4.3.2.2
   Adenylosuccinate ⇌ AMP + Fumarate  (cytosol)
   Genes: 47715__SBML_DOTpSBML_DOT__peg_._247 or 47715__SBML_DOTpSBML_DOT__peg_._247

21. 1-(5'-Phosphoribosyl)-5-amino-4-(N-succinocarboxamide)-imidazole AMP-lyase, EC 4.3.2.2
   SAICAR ⇌ H+ + Fumarate + AICAR  (cytosol)
   Genes: 47715__SBML_DOTpSBML_DOT__peg_._247 or 47715__SBML_DOTpSBML_DOT__peg_._247

22. IMP:NAD+ oxidoreductase, EC 1.1.1.205
   H2O + NAD + IMP ⇌ NADH + H+ + XMP  (cytosol)
   Genes: 47715__SBML_DOTpSBML_DOT__peg_._1462

23. ATP:GMP phosphotransferase, EC 2.7.4.8
   ATP + H+ + GMP ⇌ ADP + GDP  (cytosol)
   Genes: 47715__SBML_DOTpSBML_DOT__peg_._2727 or 47715__SBML_DOTpSBML_DOT__peg_._2727

24. Deoxyguanosine:orthophosphate ribosyltransferase, EC 2.4.2.1, 2.4.2.4
   Phosphate + Deoxyguanosine ⇌ Guanine + deoxyribose-1-phosphate  (cytosol)
   Genes: 47715__SBML_DOTpSBML_DOT__peg_._2177

25. Guanine aminohydrolase, EC 3.5.4.3
   H2O + H+ + Guanine → NH3 + XAN  (cytosol)
   Genes: 47715__SBML_DOTpSBML_DOT__peg_._60 or 47715__SBML_DOTpSBML_DOT__peg_._2470

26. XMP:pyrophosphate phosphoribosyltransferase, EC 2.4.2.22, 2.4.2.8
   PRPP + XAN → PPi + H+ + XMP  (cytosol)
   Genes: 47715__SBML_DOTpSBML_DOT__peg_._1694 or 47715__SBML_DOTpSBML_DOT__peg_._250

27. Xanthosine:orthophosphate ribosyltransferase, EC 2.4.2.-, 2.4.2.1
   Phosphate + Xanthosine ⇌ XAN + Ribose 1-phosphate  (cytosol)
   Genes: 47715__SBML_DOTpSBML_DOT__peg_._2177

28. inosine:phosphate alpha-D-ribosyltransferase, EC 2.4.2.1, 2.4.2.15
   Phosphate + Inosine ⇌ HYXN + Ribose 1-phosphate  (cytosol)
   Genes: 47715__SBML_DOTpSBML_DOT__peg_._2177

29. IMP:diphosphate phospho-D-ribosyltransferase, EC 2.4.2.8
   PRPP + HYXN → PPi + H+ + IMP  (cytosol)
   Genes: 47715__SBML_DOTpSBML_DOT__peg_._1694

30. Deoxyinosine:orthophosphate ribosyltransferase, EC 2.4.2.1, 2.4.2.4
   Phosphate + Deoxyinosine ⇌ HYXN + deoxyribose-1-phosphate  (cytosol)
   Genes: 47715__SBML_DOTpSBML_DOT__peg_._2177

31. Deoxyadenosine:orthophosphate ribosyltransferase, EC 2.4.2.1
   Phosphate + Deoxyadenosine ⇌ Adenine + deoxyribose-1-phosphate  (cytosol)
   Genes: 47715__SBML_DOTpSBML_DOT__peg_._2177

32. AMP:diphosphate phospho-D-ribosyltransferase, EC 2.4.2.7, 2.4.2.8
   PRPP + Adenine → PPi + AMP + H+  (cytosol)
   Genes: 47715__SBML_DOTpSBML_DOT__peg_._2991

33. Adenosine:phosphate alpha-D-ribosyltransferase, EC 2.4.2.1
   Phosphate + Adenosine ⇌ Adenine + Ribose 1-phosphate  (cytosol)
   Genes: 47715__SBML_DOTpSBML_DOT__peg_._2177

34. urate-3-ribonucleoside:phosphate D-ribosyltransferase, EC 2.4.2.16
   Phosphate + Urate-3-ribonucleoside ⇌ Urate + Ribose 1-phosphate  (cytosol)
   Genes: 47715__SBML_DOTpSBML_DOT__peg_._2469

35. 1-(5-Phosphoribosyl)-5-amino-4-carboxyimidazole:L-aspartate ligase (ADP-forming), EC 6.3.2.6
   ATP + L-Aspartate + 5'-Phosphoribosyl-4-carboxy-5-aminoimidazole → ADP + Phosphate + H+ + SAICAR  (cytosol)
   Genes: 47715__SBML_DOTpSBML_DOT__peg_._842 or 47715__SBML_DOTpSBML_DOT__peg_._847

36. ATP:IDP phosphotransferase, EC 2.7.4.6
   ATP + IDP ⇌ ADP + ITP  (cytosol)
   Genes: 47715__SBML_DOTpSBML_DOT__peg_._1101

37. ADPribose ribophosphohydrolase, EC 3.6.1.-, 3.6.1.13, 3.6.1.21
   H2O + ADPribose → AMP + 2 H+ + ribose-5-phosphate  (cytosol)
   Genes: 47715__SBML_DOTpSBML_DOT__peg_._1330 or 47715__SBML_DOTpSBML_DOT__peg_._1431

38. ATP:deoxyadenosine 5'-phosphotransferase, EC 2.7.1.76
   ATP + Deoxyadenosine ⇌ ADP + H+ + dAMP  (cytosol)
   Genes: 47715__SBML_DOTpSBML_DOT__peg_._296 and 47715__SBML_DOTpSBML_DOT__peg_._296

39. ATP:dAMP phosphotransferase, EC 2.7.4.11, 2.7.4.3
   ATP + H+ + dAMP ⇌ ADP + dADP  (cytosol)
   Genes: 47715__SBML_DOTpSBML_DOT__peg_._1516

40. ATP:dADP phosphotransferase, EC 2.7.4.6
   ATP + dADP ⇌ ADP + dATP  (cytosol)
   Genes: 47715__SBML_DOTpSBML_DOT__peg_._1101

41. 2'-Deoxyadenosine 5'-diphosphate:oxidized-thioredoxin 2'-oxidoreductase, EC 1.17.4.1
   ADP + trdrd → H2O + dADP + trdox  (cytosol)
   Genes: 47715__SBML_DOTpSBML_DOT__peg_._1091 and 47715__SBML_DOTpSBML_DOT__peg_._2909 and 47715__SBML_DOTpSBML_DOT__peg_._2910

42. ATP:GTP 3'-diphosphotransferase, EC 2.7.6.5
   ATP + GTP ⇌ AMP + 2 H+ + Guanosine 5'-triphosphate,3'-diphosphate  (cytosol)
   Genes: 47715__SBML_DOTpSBML_DOT__peg_._2976 or 47715__SBML_DOTpSBML_DOT__peg_._1267

43. ATP diphosphate-lyase (cyclizing; 3',5'-cyclic-AMP-forming), EC 4.6.1.1
   ATP → PPi + H+ + cAMP  (cytosol)
   Genes: 47715__SBML_DOTpSBML_DOT__peg_._1266 or 47715__SBML_DOTpSBML_DOT__peg_._1266

44. 2',3'-Cyclic AMP 3'-nucleotidohydrolase, EC 3.1.4.16
   H2O + 2',3'-Cyclic AMP → H+ + 3'-AMP  (cytosol)
   Genes: 47715__SBML_DOTpSBML_DOT__peg_._546

45. 2',3'-Cyclic GMP 3'-nucleotidohydrolase, EC 3.1.4.16
   H2O + 2',3'-Cyclic GMP → H+ + Gp  (cytosol)
   Genes: 47715__SBML_DOTpSBML_DOT__peg_._546

46. ATP:adenosine 5'-phosphotransferase, EC 2.7.1.20, 2.7.1.74
   ATP + Adenosine ⇌ ADP + AMP + H+  (cytosol)
   Genes: 47715__SBML_DOTpSBML_DOT__peg_._1730

47. 2'-Deoxyguanosine 5'-diphosphate:oxidized-thioredoxin 2'-oxidoreductase, EC 1.17.4.1
   GDP + trdrd → H2O + dGDP + trdox  (cytosol)
   Genes: 47715__SBML_DOTpSBML_DOT__peg_._1091 and 47715__SBML_DOTpSBML_DOT__peg_._2909 and 47715__SBML_DOTpSBML_DOT__peg_._2910

48. 5-Hydroxyisourate amidohydrolase, EC 3.5.2.17
   H2O + 5-Hydroxyisourate → H+ + 5-Hydroxy-2-oxo-4-ureido-2,5-dihydro-1H-imidazole-5-carboxylate  (cytosol)
   Genes: 47715__SBML_DOTpSBML_DOT__peg_._1342

49. rxn04457
   5-Hydroxy-2-oxo-4-ureido-2,5-dihydro-1H-imidazole-5-carboxylate → CO2 + (R)-Allantoin  (cytosol)

50. Deoxyadenosine aminohydrolase, EC 3.5.4.4
   H2O + H+ + Deoxyadenosine → NH3 + Deoxyinosine  (cytosol)
   Genes: 47715__SBML_DOTpSBML_DOT__peg_._2470

51. Adenosine aminohydrolase, EC 3.5.4.4
   H2O + H+ + Adenosine → NH3 + Inosine  (cytosol)
   Genes: 47715__SBML_DOTpSBML_DOT__peg_._2470

52. 2'-Deoxyadenosine 5'-triphosphate:oxydized-thioredoxin 2'-oxidoreductase, EC 1.17.4.2
   ATP + trdrd → H2O + dATP + trdox  (cytosol)
   Genes: 47715__SBML_DOTpSBML_DOT__peg_._1055

Genes: 47715__SBML_DOTpSBML_DOT__peg_._1694, 47715__SBML_DOTpSBML_DOT__peg_._2081, 47715__SBML_DOTpSBML_DOT__peg_._385, 47715__SBML_DOTpSBML_DOT__peg_._2177, 47715__SBML_DOTpSBML_DOT__peg_._247, 47715__SBML_DOTpSBML_DOT__peg_._2976, 47715__SBML_DOTpSBML_DOT__peg_._1276, 47715__SBML_DOTpSBML_DOT__peg_._1516, 47715__SBML_DOTpSBML_DOT__peg_._1055, 47715__SBML_DOTpSBML_DOT__peg_._296, 47715__SBML_DOTpSBML_DOT__peg_._2991, 47715__SBML_DOTpSBML_DOT__peg_._846, 47715__SBML_DOTpSBML_DOT__peg_._1174, 47715__SBML_DOTpSBML_DOT__peg_._1101, 47715__SBML_DOTpSBML_DOT__peg_._1063, 47715__SBML_DOTpSBML_DOT__peg_._2727, 47715__SBML_DOTpSBML_DOT__peg_._842, 47715__SBML_DOTpSBML_DOT__peg_._847, 47715__SBML_DOTpSBML_DOT__peg_._250, 47715__SBML_DOTpSBML_DOT__peg_._849, 47715__SBML_DOTpSBML_DOT__peg_._1330, 47715__SBML_DOTpSBML_DOT__peg_._1431, 47715__SBML_DOTpSBML_DOT__peg_._3016, 47715__SBML_DOTpSBML_DOT__peg_._2469, 47715__SBML_DOTpSBML_DOT__peg_._1091, 47715__SBML_DOTpSBML_DOT__peg_._2909, 47715__SBML_DOTpSBML_DOT__peg_._2910, 47715__SBML_DOTpSBML_DOT__peg_._1267, 47715__SBML_DOTpSBML_DOT__peg_._1266, 47715__SBML_DOTpSBML_DOT__peg_._546, 47715__SBML_DOTpSBML_DOT__peg_._1462, 47715__SBML_DOTpSBML_DOT__peg_._843, 47715__SBML_DOTpSBML_DOT__peg_._844, 47715__SBML_DOTpSBML_DOT__peg_._845, 47715__SBML_DOTpSBML_DOT__peg_._1730, 47715__SBML_DOTpSBML_DOT__peg_._1342, 47715__SBML_DOTpSBML_DOT__peg_._60, 47715__SBML_DOTpSBML_DOT__peg_._2470, 47715__SBML_DOTpSBML_DOT__peg_._848

Subsystem: Purine metabolism